Exchange and demand reactions in Bordetella genomosp 13 AU7206
Subsystem of EMBL GEMs Bordetella genomosp 13 AU7206, a genome-scale metabolic model of Bordetella genomosp 13 AU7206. It holds 182 reactions.

Boundary reactions, extracellular space, both ways: D-Glucose; H2O; 2',3'-Cyclic AMP; 2',3'-Cyclic CMP; 2',3'-Cyclic GMP; 2',3'-Cyclic UMP; H+; 2-Phosphoglycolate; 3,4-Dihydroxybenzoate; L-Leucine; 3'-AMP; 3'-cmp; 3'-GMP; L-alanine-D-glutamate-meso-2,6-diaminoheptanedioate; 3'-UMP; 4-Hydroxybenzaldehyde; 4-Hydroxybenzoate; L-Alanine; Chloride; 6-Phospho-D-gluconate; L-Arabinose; Acetoacetate; Acetaldehyde; Acetate; Choline; Phosphate; Adenosine; Ammonium; Adenine; 2-Oxoglutarate; L-Malate; D-Alanyl-D-alanine; D-Alanine; L-Glutamine; Glycine; L-Threonine; L-Arginine; Cys-Gly; Maltose; N-Acetyl-D-glucosamine(anhydrous)N-Acetylmuramic acid; D Arabinose; Fe3+; L-Lysine; Ornithine; L-Aspartate; Arsenite; Arsenate; Potassium; L-Proline; Methanol; Butanol; Butanesulfonate; Butanesulfonate; Butyrate (n-C4:0); Benzaldehyde; Benzoate; Calcium; 1,5-Diaminopentane; Choline sulfate; Citrate; Magnesium; Mn2+; Co2+; Zinc; Succinate; Formate; Cold adapted KDO(2)-lipid (A); Oxalate; CO2; Coenzyme A; L-Carnitine; Crotonobetaine; Cu2+; Cu+; Cyanate; O2; L-Cystathionine; L-Glutamate; Cytidine; Diacetyl; Decanoate (n-C10:0); Dodecanoate (n-C12:0); D-Lactate; Dimethyl sulfide; Dimethyl sulfoxide; D-Serine; D-Galacturonate; Hexadecanoate (n-C16:0); Hexadecenoate (n-C16:1); Octadecanoate (n-C18:0); Octadecenoate (n-C18:1); Tetradecanoate (n-C14:0); Ethanesulfonate; Ethanesulfonate; Ethanol; H2; Fe2+; Enterochelin; Fumarate; Sn-Glycero-3-phosphocholine; Sn-Glycero-3-phospho-1-inositol; Glycerophosphoserine; D-Galactose; D-Galactonate; D Galactarate; D-Galactarate; Reduced glutathione; D-Glucarate; D-Glucuronate; Glycerol 3-phosphate; Glycine betaine; Glycerol 2-phosphate; Glycerol; 4-Amino-4-deoxy-L-arabinose modified core oligosaccharide lipid A (G. metallireducens, variant 1); Guanosine; Oxidized glutathione; Hydrogen peroxide; Guanine; Hydrogen sulfide; 3-hydroxycinnamic acid; Hexanesulfonate; L-Histidine; 4-Hydroxyphenylacetate; Hypoxanthine; Taurine; Isobutyrate; Isocitrate; L-Isoleucine; Isethionic acid; Isethionate; KDO(2)-lipid IV(A); Lactose; KDO(2)-lipid (A); D-Malate; Maltoheptaose; D-Mannose 6-phosphate; L-Methionine; Molybdate; Methanesulfonate; Nicotinamide; Nitrite; Nitrate; Nitric oxide; Uridine; Oxaloacetate; Undecaprenyl diphosphate galactose-rhamnose-mannose-abequose-acetyl; Octanoate (n-C8:0); Orotate; Phthiocerol dimycocerosate A (Mtb); Propionate (n-C3:0).
Boundary reactions, extracellular space, both ways: L-Prolinylglycine; Putrescine; Pyridoxine; Pyruvate; Sulfate; Urate; L-Valine; Spermidine; D-Ribose; Salmochelin-S4; Shikimate; Sulfite; Sulfur; Sulfoacetate; Sulfoacetate; L-tartrate; Toluene; Trehalose; Thiosulfate; Tetradecenoate (n-C14:1); Uracil; Xanthine; Xanthosine; D-Xylose.
Boundary reactions, cytosol, leaves the system: 2-Octaprenyl-6-hydroxyphenol; P-Cresol; 4-Hydroxy-benzyl alcohol; 5'-deoxyribose; Bis-molybdopterin guanine dinucleotide; Heme O; Lipoate (protein bound); Siroheme.